N-acetylglucosamine degradation I in Enterobacter hormaechei
Subsystem of Enterobacter-Hormaechei (paromita98/RECONSTRUCTION-OF-GENOME-SCALE-METABOLIC-MODEL), a genome-scale metabolic model of Enterobacter hormaechei. It holds 4 reactions and 3 genes.

1. N-Acetyl-D-glucosamine-6-phosphate amidohydrolase (rxn01484_c0), EC 3.5.1.25, 3.5.1.80
   H2O + N-Acetyl-D-glucosamine 6-phosphate => Acetate + D-Glucosamine phosphate  (cytosol)
   Genes: NZ_CP035385_1_1287500_1286370 or NZ_CP035385_1_4192656_4193786

2. N-Acetyl-D-galactosamine 6-phosphate amidohydrolase (rxn03504_c0), EC 3.5.1.25, 3.5.1.80
   H2O + N-Acetyl-D-galactosamine 6-phosphate <=> Acetate + D-Galactosamine 6-phosphate  (cytosol)
   Genes: NZ_CP035385_1_1287500_1286370 or NZ_CP035385_1_4192656_4193786

3. D-glucosamine-6-phosphate aminohydrolase (ketol isomerizing) (rxn00552_c0), EC 3.5.99.6, 5.3.1.10
   H2O + D-Glucosamine phosphate => NH3 + D-fructose-6-phosphate  (cytosol)
   Genes: NZ_CP035385_1_1288355_1287558

4. D-glucosamine-6-phosphate aminohydrolase (ketol isomerizing) (rxn15061_c0), EC 3.5.99.6, 5.3.1.10
   H2O + D-Glucosamine phosphate => NH3 + 6-O-phosphonato-beta-D-fructofuranose  (cytosol)
   Genes: NZ_CP035385_1_1288355_1287558

Genes: NZ_CP035385_1_1288355_1287558, NZ_CP035385_1_1287500_1286370, NZ_CP035385_1_4192656_4193786